Valine, leucine and isoleucine biosynthesis in Marinobacter nauticus ATCC 49840
Subsystem of KBase model GCF_000284615.1, a genome-scale metabolic model of Marinobacter nauticus ATCC 49840. It holds 10 reactions and 9 genes.
The model file names no subsystems; reactions are grouped by the subsystem or pathway that their identifiers have in BiGG, VMH, KEGG or MetaCyc, so a group may be only a fragment of its pathway.

- 2-Aceto-2-hydroxybutanoate <-> (R)-3-Hydroxy-3-methyl-2-oxopentanoate in the cytosol. (S)-2-Aceto-2-hydroxybutanoate:NADP+ oxidoreductase (isomerizing) (EC 1.1.1.86, 5.4.99.3), encoded by ilvC [MARHY_RS03630].
- NADP + 2,3-Dihydroxy-3-methylvalerate <-> NADPH + H+ + (R)-3-Hydroxy-3-methyl-2-oxopentanoate in the cytosol. (R)-2,3-Dihydroxy-3-methylpentanoate:NADP+ oxidoreductase (isomerizing) (EC 1.1.1.86), encoded by ilvC [MARHY_RS03630].
- Pyruvate + L-Valine <-> L-Alanine + 3-Methyl-2-oxobutanoate in the cytosol. L-Valine:pyruvate aminotransferase (EC 2.6.1.66), encoded by MARHY_RS11145.
- H2O + Acetyl-CoA + 3-Methyl-2-oxobutanoate -> CoA + H+ + 2-Isopropylmalate in the cytosol. acetyl-CoA:3-methyl-2-oxobutanoate C-acetyltransferase (thioester-hydrolysing, carboxymethyl-forming) (EC 2.3.3.13, 4.1.3.12), encoded by MARHY_RS03675 and leuA [MARHY_RS07555].
- 2-Isopropylmalate <-> H2O + 2-Isopropylmaleate in the cytosol. 2-Isopropylmalate hydro-lyase (EC 4.2.1.33), encoded by leuD [MARHY_RS08265] or leuC [MARHY_RS08260] or (leuC [MARHY_RS08260] and leuD [MARHY_RS08265]).
- 3-Isopropylmalate <-> H2O + 2-Isopropylmaleate in the cytosol. 3-Isopropylmalate hydro-lyase (EC 4.2.1.33), encoded by leuD [MARHY_RS08265] or leuC [MARHY_RS08260] or (leuC [MARHY_RS08260] and leuD [MARHY_RS08265]).
- NAD + 3-Isopropylmalate <-> NADH + H+ + 2-isopropyl-3-oxosuccinate in the cytosol. 3-Isopropylmalate:NAD+ oxidoreductase (EC 1.1.1.85), encoded by leuB [MARHY_RS08270].
- H2O + NAD + L-Isoleucine <-> NADH + NH3 + H+ + 3MOP in the cytosol. L-Isoleucine:NAD+ oxidoreductase(deaminating) (EC 1.4.1.9), encoded by MARHY_RS13240.
- 2,3-Dihydroxy-3-methylvalerate -> H2O + 3MOP in the cytosol. (R)-2,3-Dihydroxy-3-methylpentanoate hydro-lyase (EC 4.2.1.9), encoded by ilvD [MARHY_RS03945] and ilvD [MARHY_RS05605].
- NADP + 2,3-Dihydroxy-isovalerate <-> NADPH + H+ + 2-Oxo-3-hydroxyisovalerate in the cytosol. (R)-2,3-Dihydroxy-3-methylbutanoate:NADP+ oxidoreductase (isomerizing) (EC 1.1.1.86), encoded by ilvC [MARHY_RS03630].